One subsystem of allOutput (diCenzo-GC/S_meliloti_pSymA_swapping), a genome-scale metabolic model of an organism or community that the file does not name: 7 reactions and 11 genes.
The model file names no subsystems; reactions are grouped by the subsystem or pathway that their identifiers have in BiGG, VMH, KEGG or MetaCyc, so a group may be only a fragment of its pathway.

reaction | equation | compartment | EC | gene rule | PMID
D-Fructose-1,6-bisphosphate 1-phosphohydrolase | H2O + D-fructose-1,6-bisphosphate → H+ + Phosphate + D-fructose-6-phosphate | cytosol | 3.1.3.11 | (Annotated_BL225C.CDS.13177 or unknown gene) or ((unknown gene)) | -
D-Fructose-1,6-bisphosphate D-glyceraldehyde-3-phosphate-lyase | D-fructose-1,6-bisphosphate ⇌ Glycerone-phosphate + Glyceraldehyde3-phosphate | cytosol | 4.1.2.13 | ((Annotated_BL225C.CDS.12532 or Annotated_BL225C.CDS.13180) or smc03983) or ((smc03983)) | -
Trimethylamine-N-oxide formaldehyde-lyase | H+ + (CH3)3NO ⇌ Formaldehyde + (CH3)2NH | cytosol | 4.1.2.32 | smc04148 or smc04148 | -
S-(hydroxymethyl)glutathione synthase | GSH + Formaldehyde ⇌ S-(Hydroxymethyl)glutathione | cytosol | 4.4.1.22 | Annotated_BL225C.CDS.13186 | -
S-(hydroxymethyl)glutathione dehydrogenase | NAD + S-(Hydroxymethyl)glutathione ⇌ NADH + H+ + S-Formylglutathione | cytosol | 1.-.-.-, 1.1.1.284 | (Annotated_BL225C.CDS.13203 or smc01270) or (smc01270) | -
S-Formylglutathione hydrolase | H2O + S-Formylglutathione ⇌ GSH + H+ + Formate | cytosol | 3.1.2.12 | (Annotated_BL225C.CDS.13202 or smc01273) or (smc01273) | -
Trimethylamine dehydrogenase | H2O + (CH3)3N + Electron-transferring flavoprotein ⇌ Formaldehyde + (CH3)2NH + Reduced electron-transferring flavoprotein | cytosol | 1.5.8.2 | Annotated_BL225C.CDS.11076 | -

Genes: Annotated_BL225C.CDS.13202, smc01273, Annotated_BL225C.CDS.13177, Annotated_BL225C.CDS.12532, Annotated_BL225C.CDS.13180, smc03983, smc04148, Annotated_BL225C.CDS.13186, Annotated_BL225C.CDS.13203, smc01270, Annotated_BL225C.CDS.11076

Subsystem: Methane metabolism